Metabolite Repair in Escherichia coli str. K-12 substr. MG1655
Subsystem of eciML1515-basic (HanhanXioyoge/ECOMAP), a genome-scale metabolic model of Escherichia coli str. K-12 substr. MG1655. It holds 10 reactions and 2 genes.
The model file names no subsystems; reactions are grouped by the subsystem or pathway that their identifiers have in BiGG, VMH, KEGG or MetaCyc, so a group may be only a fragment of its pathway.

reaction | equation | compartment | EC | gene rule | PMID
NADHHR: NADH hydratase | H2O + NADH + 0.0223303 prot_pool -> (R)-NADHX | cytosol | - | gapA | -
NADHXE_REV: NADHX epimerase (reversible) | (R)-NADHX + 0.00830901 prot_pool -> Adenosine 5'-(3-{5-[(2S)-5-carbamoyl-2-hydroxy-3,4-dihydropyridin-1-yl]-5-deoxy-?-D-ribofuranosyl} dihydrogen diphosphate) | cytosol | - | nnr | -
NADHXD: NADHX dehydratase | ADP + Adenosine 5'-(3-{5-[(2S)-5-carbamoyl-2-hydroxy-3,4-dihydropyridin-1-yl]-5-deoxy-?-D-ribofuranosyl} dihydrogen diphosphate) + 0.00830901 prot_pool -> AMP + H+ + NADH + Phosphate | cytosol | - | nnr | -
NADHXE: NADHX epimerase | Adenosine 5'-(3-{5-[(2S)-5-carbamoyl-2-hydroxy-3,4-dihydropyridin-1-yl]-5-deoxy-?-D-ribofuranosyl} dihydrogen diphosphate) + 0.00830901 prot_pool -> (R)-NADHX | cytosol | - | nnr | -
NADHHS: NADH hydratase | H2O + NADH + 0.0223303 prot_pool -> Adenosine 5'-(3-{5-[(2S)-5-carbamoyl-2-hydroxy-3,4-dihydropyridin-1-yl]-5-deoxy-?-D-ribofuranosyl} dihydrogen diphosphate) | cytosol | - | gapA | -
NADPHHR: NADPH hydratase | H2O + NADPH + 0.0223303 prot_pool -> (R)-NADPHX | cytosol | - | gapA | -
NADPHXE: NADPHX epimerase | (R)-NADPHX + 0.00830901 prot_pool -> (S)-NADPHX | cytosol | - | nnr | -
NADPHXD: NADPHX dehydratase | ADP + (S)-NADPHX + 0.00830901 prot_pool -> AMP + H+ + NADPH + Phosphate | cytosol | - | nnr | -
NADPHXE_REV: NADPHX epimerase (reversible) | (S)-NADPHX + 0.00830901 prot_pool -> (R)-NADPHX | cytosol | - | nnr | -
NADPHHS: NADPH hydratase | H2O + NADPH + 0.0223303 prot_pool -> (S)-NADPHX | cytosol | - | gapA | -